pyridoxal 5'-phosphate salvage I in Enterococcus faecalis
Subsystem of KB1 (AGStecher/OMM12-Resource), a genome-scale metabolic model of Enterococcus faecalis. It holds 3 reactions and 1 gene.

1. ATP:pyridoxal 5'-phosphotransferase, EC 2.7.1.35
   ATP + Pyridoxal -> H+ + ADP + Pyridoxal phosphate  (cytosol)
   Genes: QQR11035_1

2. ATP:pyridoxine 5'-phosphotransferase, EC 2.7.1.35
   ATP + Pyridoxol -> H+ + ADP + Pyridoxine phosphate  (cytosol)
   Genes: QQR11035_1

3. ATP:pyridoxal 5'-phosphotransferase, EC 2.7.1.35
   ATP + PM -> H+ + ADP + Pyridoxamine phosphate  (cytosol)
   Genes: QQR11035_1